One subsystem of ecModel_batch (SysBioChalmers/EnzymeConstrained_humanModels), a genome-scale metabolic model of Homo sapiens: 885 reactions and 10 genes (part 4 of 4).

675. (No6)
   0.00023148 prot_Q9ULC5 [extracellular] + pmet_HMR_0377 [cytosol] => ATP [cytosol] + CoA [cytosol] + DHA [cytosol]
   Genes: ACSL5

676. (arm)
   (11Z,14Z,17Z)-eicosatrienoic acid + ATP + CoA => pmet_HMR_0381  (cytosol)
   Genes: ACSL4 or ACSL3 or SLC27A2 or ACSL1 or ACSL6 or ACSL5

677. (No1)
   0.0095785 prot_O60488 [extracellular] + pmet_HMR_0381 [cytosol] => (11Z,14Z,17Z)-eicosatrienoyl-CoA [cytosol] + AMP [cytosol] + PPi [cytosol]
   Genes: ACSL4

678. (reversible) (arm)
   (11Z,14Z,17Z)-eicosatrienoyl-CoA + AMP + PPi => pmet_HMR_0381_REV  (cytosol)
   Genes: ACSL4 or ACSL3 or SLC27A2 or ACSL1 or ACSL6 or ACSL5

679. (reversible) (No1)
   0.00023148 prot_O60488 [extracellular] + pmet_HMR_0381_REV [cytosol] => (11Z,14Z,17Z)-eicosatrienoic acid [cytosol] + ATP [cytosol] + CoA [cytosol]
   Genes: ACSL4

680. (reversible) (No2)
   0.00023148 prot_O95573 [extracellular] + pmet_HMR_0381_REV [cytosol] => (11Z,14Z,17Z)-eicosatrienoic acid [cytosol] + ATP [cytosol] + CoA [cytosol]
   Genes: ACSL3

681. (reversible) (No3)
   0.00023148 prot_O14975 [extracellular] + pmet_HMR_0381_REV [cytosol] => (11Z,14Z,17Z)-eicosatrienoic acid [cytosol] + ATP [cytosol] + CoA [cytosol]
   Genes: SLC27A2

682. (reversible) (No4)
   0.00023148 prot_P33121 [extracellular] + pmet_HMR_0381_REV [cytosol] => (11Z,14Z,17Z)-eicosatrienoic acid [cytosol] + ATP [cytosol] + CoA [cytosol]
   Genes: ACSL1

683. (reversible) (No5)
   0.00023148 prot_Q9UKU0 [extracellular] + pmet_HMR_0381_REV [cytosol] => (11Z,14Z,17Z)-eicosatrienoic acid [cytosol] + ATP [cytosol] + CoA [cytosol]
   Genes: ACSL6

684. (reversible) (No6)
   0.00023148 prot_Q9ULC5 [extracellular] + pmet_HMR_0381_REV [cytosol] => (11Z,14Z,17Z)-eicosatrienoic acid [cytosol] + ATP [cytosol] + CoA [cytosol]
   Genes: ACSL5

685. (No2)
   0.0095785 prot_O95573 [extracellular] + pmet_HMR_0381 [cytosol] => (11Z,14Z,17Z)-eicosatrienoyl-CoA [cytosol] + AMP [cytosol] + PPi [cytosol]
   Genes: ACSL3

686. (No3)
   0.0095785 prot_O14975 [extracellular] + pmet_HMR_0381 [cytosol] => (11Z,14Z,17Z)-eicosatrienoyl-CoA [cytosol] + AMP [cytosol] + PPi [cytosol]
   Genes: SLC27A2

687. (No4)
   0.0095785 prot_P33121 [extracellular] + pmet_HMR_0381 [cytosol] => (11Z,14Z,17Z)-eicosatrienoyl-CoA [cytosol] + AMP [cytosol] + PPi [cytosol]
   Genes: ACSL1

688. (No5)
   0.0095785 prot_Q9UKU0 [extracellular] + pmet_HMR_0381 [cytosol] => (11Z,14Z,17Z)-eicosatrienoyl-CoA [cytosol] + AMP [cytosol] + PPi [cytosol]
   Genes: ACSL6

689. (No6)
   0.0095785 prot_Q9ULC5 [extracellular] + pmet_HMR_0381 [cytosol] => (11Z,14Z,17Z)-eicosatrienoyl-CoA [cytosol] + AMP [cytosol] + PPi [cytosol]
   Genes: ACSL5

690. (arm)
   13,16,19-docosatrienoic acid + ATP + CoA => pmet_HMR_0385  (cytosol)
   Genes: ACSL4 or ACSL3 or SLC27A2 or ACSL1 or ACSL6 or ACSL5

691. (No1)
   0.0095785 prot_O60488 [extracellular] + pmet_HMR_0385 [cytosol] => 13,16,19-docosatrienoyl-CoA [cytosol] + AMP [cytosol] + PPi [cytosol]
   Genes: ACSL4

692. (reversible) (arm)
   13,16,19-docosatrienoyl-CoA + AMP + PPi => pmet_HMR_0385_REV  (cytosol)
   Genes: ACSL4 or ACSL3 or SLC27A2 or ACSL1 or ACSL6 or ACSL5

693. (reversible) (No1)
   0.00023148 prot_O60488 [extracellular] + pmet_HMR_0385_REV [cytosol] => 13,16,19-docosatrienoic acid [cytosol] + ATP [cytosol] + CoA [cytosol]
   Genes: ACSL4

694. (reversible) (No2)
   0.00023148 prot_O95573 [extracellular] + pmet_HMR_0385_REV [cytosol] => 13,16,19-docosatrienoic acid [cytosol] + ATP [cytosol] + CoA [cytosol]
   Genes: ACSL3

695. (reversible) (No3)
   0.00023148 prot_O14975 [extracellular] + pmet_HMR_0385_REV [cytosol] => 13,16,19-docosatrienoic acid [cytosol] + ATP [cytosol] + CoA [cytosol]
   Genes: SLC27A2

696. (reversible) (No4)
   0.00023148 prot_P33121 [extracellular] + pmet_HMR_0385_REV [cytosol] => 13,16,19-docosatrienoic acid [cytosol] + ATP [cytosol] + CoA [cytosol]
   Genes: ACSL1

697. (reversible) (No5)
   0.00023148 prot_Q9UKU0 [extracellular] + pmet_HMR_0385_REV [cytosol] => 13,16,19-docosatrienoic acid [cytosol] + ATP [cytosol] + CoA [cytosol]
   Genes: ACSL6

698. (reversible) (No6)
   0.00023148 prot_Q9ULC5 [extracellular] + pmet_HMR_0385_REV [cytosol] => 13,16,19-docosatrienoic acid [cytosol] + ATP [cytosol] + CoA [cytosol]
   Genes: ACSL5

699. (No2)
   0.0095785 prot_O95573 [extracellular] + pmet_HMR_0385 [cytosol] => 13,16,19-docosatrienoyl-CoA [cytosol] + AMP [cytosol] + PPi [cytosol]
   Genes: ACSL3

700. (No3)
   0.0095785 prot_O14975 [extracellular] + pmet_HMR_0385 [cytosol] => 13,16,19-docosatrienoyl-CoA [cytosol] + AMP [cytosol] + PPi [cytosol]
   Genes: SLC27A2

701. (No4)
   0.0095785 prot_P33121 [extracellular] + pmet_HMR_0385 [cytosol] => 13,16,19-docosatrienoyl-CoA [cytosol] + AMP [cytosol] + PPi [cytosol]
   Genes: ACSL1

702. (No5)
   0.0095785 prot_Q9UKU0 [extracellular] + pmet_HMR_0385 [cytosol] => 13,16,19-docosatrienoyl-CoA [cytosol] + AMP [cytosol] + PPi [cytosol]
   Genes: ACSL6

703. (No6)
   0.0095785 prot_Q9ULC5 [extracellular] + pmet_HMR_0385 [cytosol] => 13,16,19-docosatrienoyl-CoA [cytosol] + AMP [cytosol] + PPi [cytosol]
   Genes: ACSL5

704. (arm)
   10,13,16,19-docosatetraenoic acid + ATP + CoA => pmet_HMR_0389  (cytosol)
   Genes: ACSL4 or ACSL3 or SLC27A2 or ACSL1 or ACSL6 or ACSL5

705. (No1)
   0.0095785 prot_O60488 [extracellular] + pmet_HMR_0389 [cytosol] => 10,13,16,19-docosatetraenoyl-CoA [cytosol] + AMP [cytosol] + PPi [cytosol]
   Genes: ACSL4

706. (reversible) (arm)
   10,13,16,19-docosatetraenoyl-CoA + AMP + PPi => pmet_HMR_0389_REV  (cytosol)
   Genes: ACSL4 or ACSL3 or SLC27A2 or ACSL1 or ACSL6 or ACSL5

707. (reversible) (No1)
   0.00023148 prot_O60488 [extracellular] + pmet_HMR_0389_REV [cytosol] => 10,13,16,19-docosatetraenoic acid [cytosol] + ATP [cytosol] + CoA [cytosol]
   Genes: ACSL4

708. (reversible) (No2)
   0.00023148 prot_O95573 [extracellular] + pmet_HMR_0389_REV [cytosol] => 10,13,16,19-docosatetraenoic acid [cytosol] + ATP [cytosol] + CoA [cytosol]
   Genes: ACSL3

709. (reversible) (No3)
   0.00023148 prot_O14975 [extracellular] + pmet_HMR_0389_REV [cytosol] => 10,13,16,19-docosatetraenoic acid [cytosol] + ATP [cytosol] + CoA [cytosol]
   Genes: SLC27A2

710. (reversible) (No4)
   0.00023148 prot_P33121 [extracellular] + pmet_HMR_0389_REV [cytosol] => 10,13,16,19-docosatetraenoic acid [cytosol] + ATP [cytosol] + CoA [cytosol]
   Genes: ACSL1

711. (reversible) (No5)
   0.00023148 prot_Q9UKU0 [extracellular] + pmet_HMR_0389_REV [cytosol] => 10,13,16,19-docosatetraenoic acid [cytosol] + ATP [cytosol] + CoA [cytosol]
   Genes: ACSL6

712. (reversible) (No6)
   0.00023148 prot_Q9ULC5 [extracellular] + pmet_HMR_0389_REV [cytosol] => 10,13,16,19-docosatetraenoic acid [cytosol] + ATP [cytosol] + CoA [cytosol]
   Genes: ACSL5

713. (No2)
   0.0095785 prot_O95573 [extracellular] + pmet_HMR_0389 [cytosol] => 10,13,16,19-docosatetraenoyl-CoA [cytosol] + AMP [cytosol] + PPi [cytosol]
   Genes: ACSL3

714. (No3)
   0.0095785 prot_O14975 [extracellular] + pmet_HMR_0389 [cytosol] => 10,13,16,19-docosatetraenoyl-CoA [cytosol] + AMP [cytosol] + PPi [cytosol]
   Genes: SLC27A2

715. (No4)
   0.0095785 prot_P33121 [extracellular] + pmet_HMR_0389 [cytosol] => 10,13,16,19-docosatetraenoyl-CoA [cytosol] + AMP [cytosol] + PPi [cytosol]
   Genes: ACSL1

716. (No5)
   0.0095785 prot_Q9UKU0 [extracellular] + pmet_HMR_0389 [cytosol] => 10,13,16,19-docosatetraenoyl-CoA [cytosol] + AMP [cytosol] + PPi [cytosol]
   Genes: ACSL6

717. (No6)
   0.0095785 prot_Q9ULC5 [extracellular] + pmet_HMR_0389 [cytosol] => 10,13,16,19-docosatetraenoyl-CoA [cytosol] + AMP [cytosol] + PPi [cytosol]
   Genes: ACSL5

718. (arm)
   12,15,18,21-tetracosatetraenoic acid + ATP + CoA => pmet_HMR_0393  (cytosol)
   Genes: ACSL4 or ACSL3 or SLC27A2 or ACSL1 or ACSL6 or ACSL5

719. (No1)
   0.0095785 prot_O60488 [extracellular] + pmet_HMR_0393 [cytosol] => 12,15,18,21-tetracosatetraenoyl-CoA [cytosol] + AMP [cytosol] + PPi [cytosol]
   Genes: ACSL4

720. (reversible) (arm)
   12,15,18,21-tetracosatetraenoyl-CoA + AMP + PPi => pmet_HMR_0393_REV  (cytosol)
   Genes: ACSL4 or ACSL3 or SLC27A2 or ACSL1 or ACSL6 or ACSL5

721. (reversible) (No1)
   0.00023148 prot_O60488 [extracellular] + pmet_HMR_0393_REV [cytosol] => 12,15,18,21-tetracosatetraenoic acid [cytosol] + ATP [cytosol] + CoA [cytosol]
   Genes: ACSL4

722. (reversible) (No2)
   0.00023148 prot_O95573 [extracellular] + pmet_HMR_0393_REV [cytosol] => 12,15,18,21-tetracosatetraenoic acid [cytosol] + ATP [cytosol] + CoA [cytosol]
   Genes: ACSL3

723. (reversible) (No3)
   0.00023148 prot_O14975 [extracellular] + pmet_HMR_0393_REV [cytosol] => 12,15,18,21-tetracosatetraenoic acid [cytosol] + ATP [cytosol] + CoA [cytosol]
   Genes: SLC27A2

724. (reversible) (No4)
   0.00023148 prot_P33121 [extracellular] + pmet_HMR_0393_REV [cytosol] => 12,15,18,21-tetracosatetraenoic acid [cytosol] + ATP [cytosol] + CoA [cytosol]
   Genes: ACSL1

725. (reversible) (No5)
   0.00023148 prot_Q9UKU0 [extracellular] + pmet_HMR_0393_REV [cytosol] => 12,15,18,21-tetracosatetraenoic acid [cytosol] + ATP [cytosol] + CoA [cytosol]
   Genes: ACSL6

726. (reversible) (No6)
   0.00023148 prot_Q9ULC5 [extracellular] + pmet_HMR_0393_REV [cytosol] => 12,15,18,21-tetracosatetraenoic acid [cytosol] + ATP [cytosol] + CoA [cytosol]
   Genes: ACSL5

727. (No2)
   0.0095785 prot_O95573 [extracellular] + pmet_HMR_0393 [cytosol] => 12,15,18,21-tetracosatetraenoyl-CoA [cytosol] + AMP [cytosol] + PPi [cytosol]
   Genes: ACSL3

728. (No3)
   0.0095785 prot_O14975 [extracellular] + pmet_HMR_0393 [cytosol] => 12,15,18,21-tetracosatetraenoyl-CoA [cytosol] + AMP [cytosol] + PPi [cytosol]
   Genes: SLC27A2

729. (No4)
   0.0095785 prot_P33121 [extracellular] + pmet_HMR_0393 [cytosol] => 12,15,18,21-tetracosatetraenoyl-CoA [cytosol] + AMP [cytosol] + PPi [cytosol]
   Genes: ACSL1

730. (No5)
   0.0095785 prot_Q9UKU0 [extracellular] + pmet_HMR_0393 [cytosol] => 12,15,18,21-tetracosatetraenoyl-CoA [cytosol] + AMP [cytosol] + PPi [cytosol]
   Genes: ACSL6

731. (No6)
   0.0095785 prot_Q9ULC5 [extracellular] + pmet_HMR_0393 [cytosol] => 12,15,18,21-tetracosatetraenoyl-CoA [cytosol] + AMP [cytosol] + PPi [cytosol]
   Genes: ACSL5

732. (arm)
   AMP + linoleoyl-CoA + PPi => pmet_HMR_0397  (cytosol)
   Genes: ACSL4 or ACSL3 or SLC27A2 or ACSL1 or ACSL6 or ACSL5

733. (No1)
   0.00023148 prot_O60488 [extracellular] + pmet_HMR_0397 [cytosol] => ATP [cytosol] + CoA [cytosol] + linoleate [cytosol]
   Genes: ACSL4

734. (reversible) (arm)
   ATP + CoA + linoleate => pmet_HMR_0397_REV  (cytosol)
   Genes: ACSL4 or ACSL3 or SLC27A2 or ACSL1 or ACSL6 or ACSL5

735. (reversible) (No1)
   0.0095785 prot_O60488 [extracellular] + pmet_HMR_0397_REV [cytosol] => AMP [cytosol] + linoleoyl-CoA [cytosol] + PPi [cytosol]
   Genes: ACSL4

736. (reversible) (No2)
   0.0095785 prot_O95573 [extracellular] + pmet_HMR_0397_REV [cytosol] => AMP [cytosol] + linoleoyl-CoA [cytosol] + PPi [cytosol]
   Genes: ACSL3

737. (reversible) (No3)
   0.0095785 prot_O14975 [extracellular] + pmet_HMR_0397_REV [cytosol] => AMP [cytosol] + linoleoyl-CoA [cytosol] + PPi [cytosol]
   Genes: SLC27A2

738. (reversible) (No4)
   0.0095785 prot_P33121 [extracellular] + pmet_HMR_0397_REV [cytosol] => AMP [cytosol] + linoleoyl-CoA [cytosol] + PPi [cytosol]
   Genes: ACSL1

739. (reversible) (No5)
   0.0095785 prot_Q9UKU0 [extracellular] + pmet_HMR_0397_REV [cytosol] => AMP [cytosol] + linoleoyl-CoA [cytosol] + PPi [cytosol]
   Genes: ACSL6

740. (reversible) (No6)
   0.0095785 prot_Q9ULC5 [extracellular] + pmet_HMR_0397_REV [cytosol] => AMP [cytosol] + linoleoyl-CoA [cytosol] + PPi [cytosol]
   Genes: ACSL5

741. (No2)
   0.00023148 prot_O95573 [extracellular] + pmet_HMR_0397 [cytosol] => ATP [cytosol] + CoA [cytosol] + linoleate [cytosol]
   Genes: ACSL3

742. (No3)
   0.00023148 prot_O14975 [extracellular] + pmet_HMR_0397 [cytosol] => ATP [cytosol] + CoA [cytosol] + linoleate [cytosol]
   Genes: SLC27A2

743. (No4)
   0.00023148 prot_P33121 [extracellular] + pmet_HMR_0397 [cytosol] => ATP [cytosol] + CoA [cytosol] + linoleate [cytosol]
   Genes: ACSL1

744. (No5)
   0.00023148 prot_Q9UKU0 [extracellular] + pmet_HMR_0397 [cytosol] => ATP [cytosol] + CoA [cytosol] + linoleate [cytosol]
   Genes: ACSL6

745. (No6)
   0.00023148 prot_Q9ULC5 [extracellular] + pmet_HMR_0397 [cytosol] => ATP [cytosol] + CoA [cytosol] + linoleate [cytosol]
   Genes: ACSL5

746. (arm)
   AMP + gamma-linolenoyl-CoA + PPi => pmet_HMR_0401  (cytosol)
   Genes: ACSL4 or ACSL3 or SLC27A2 or ACSL1 or ACSL6 or ACSL5

747. (No1)
   0.00023148 prot_O60488 [extracellular] + pmet_HMR_0401 [cytosol] => ATP [cytosol] + CoA [cytosol] + gamma-linolenate [cytosol]
   Genes: ACSL4

748. (reversible) (arm)
   ATP + CoA + gamma-linolenate => pmet_HMR_0401_REV  (cytosol)
   Genes: ACSL4 or ACSL3 or SLC27A2 or ACSL1 or ACSL6 or ACSL5

749. (reversible) (No1)
   0.0095785 prot_O60488 [extracellular] + pmet_HMR_0401_REV [cytosol] => AMP [cytosol] + gamma-linolenoyl-CoA [cytosol] + PPi [cytosol]
   Genes: ACSL4

750. (reversible) (No2)
   0.0095785 prot_O95573 [extracellular] + pmet_HMR_0401_REV [cytosol] => AMP [cytosol] + gamma-linolenoyl-CoA [cytosol] + PPi [cytosol]
   Genes: ACSL3

751. (reversible) (No3)
   0.0095785 prot_O14975 [extracellular] + pmet_HMR_0401_REV [cytosol] => AMP [cytosol] + gamma-linolenoyl-CoA [cytosol] + PPi [cytosol]
   Genes: SLC27A2

752. (reversible) (No4)
   0.0095785 prot_P33121 [extracellular] + pmet_HMR_0401_REV [cytosol] => AMP [cytosol] + gamma-linolenoyl-CoA [cytosol] + PPi [cytosol]
   Genes: ACSL1

753. (reversible) (No5)
   0.0095785 prot_Q9UKU0 [extracellular] + pmet_HMR_0401_REV [cytosol] => AMP [cytosol] + gamma-linolenoyl-CoA [cytosol] + PPi [cytosol]
   Genes: ACSL6

754. (reversible) (No6)
   0.0095785 prot_Q9ULC5 [extracellular] + pmet_HMR_0401_REV [cytosol] => AMP [cytosol] + gamma-linolenoyl-CoA [cytosol] + PPi [cytosol]
   Genes: ACSL5

755. (No2)
   0.00023148 prot_O95573 [extracellular] + pmet_HMR_0401 [cytosol] => ATP [cytosol] + CoA [cytosol] + gamma-linolenate [cytosol]
   Genes: ACSL3

756. (No3)
   0.00023148 prot_O14975 [extracellular] + pmet_HMR_0401 [cytosol] => ATP [cytosol] + CoA [cytosol] + gamma-linolenate [cytosol]
   Genes: SLC27A2

757. (No4)
   0.00023148 prot_P33121 [extracellular] + pmet_HMR_0401 [cytosol] => ATP [cytosol] + CoA [cytosol] + gamma-linolenate [cytosol]
   Genes: ACSL1

758. (No5)
   0.00023148 prot_Q9UKU0 [extracellular] + pmet_HMR_0401 [cytosol] => ATP [cytosol] + CoA [cytosol] + gamma-linolenate [cytosol]
   Genes: ACSL6

759. (No6)
   0.00023148 prot_Q9ULC5 [extracellular] + pmet_HMR_0401 [cytosol] => ATP [cytosol] + CoA [cytosol] + gamma-linolenate [cytosol]
   Genes: ACSL5

760. (arm)
   AMP + dihomo-gamma-linolenoyl-CoA + PPi => pmet_HMR_0405  (cytosol)
   Genes: ACSL4 or ACSL3 or SLC27A2 or ACSL1 or ACSL6 or ACSL5

761. (No1)
   0.00023148 prot_O60488 [extracellular] + pmet_HMR_0405 [cytosol] => ATP [cytosol] + CoA [cytosol] + dihomo-gamma-linolenate [cytosol]
   Genes: ACSL4

762. (reversible) (arm)
   ATP + CoA + dihomo-gamma-linolenate => pmet_HMR_0405_REV  (cytosol)
   Genes: ACSL4 or ACSL3 or SLC27A2 or ACSL1 or ACSL6 or ACSL5

763. (reversible) (No1)
   0.0095785 prot_O60488 [extracellular] + pmet_HMR_0405_REV [cytosol] => AMP [cytosol] + dihomo-gamma-linolenoyl-CoA [cytosol] + PPi [cytosol]
   Genes: ACSL4

764. (reversible) (No2)
   0.0095785 prot_O95573 [extracellular] + pmet_HMR_0405_REV [cytosol] => AMP [cytosol] + dihomo-gamma-linolenoyl-CoA [cytosol] + PPi [cytosol]
   Genes: ACSL3

765. (reversible) (No3)
   0.0095785 prot_O14975 [extracellular] + pmet_HMR_0405_REV [cytosol] => AMP [cytosol] + dihomo-gamma-linolenoyl-CoA [cytosol] + PPi [cytosol]
   Genes: SLC27A2

766. (reversible) (No4)
   0.0095785 prot_P33121 [extracellular] + pmet_HMR_0405_REV [cytosol] => AMP [cytosol] + dihomo-gamma-linolenoyl-CoA [cytosol] + PPi [cytosol]
   Genes: ACSL1

767. (reversible) (No5)
   0.0095785 prot_Q9UKU0 [extracellular] + pmet_HMR_0405_REV [cytosol] => AMP [cytosol] + dihomo-gamma-linolenoyl-CoA [cytosol] + PPi [cytosol]
   Genes: ACSL6

768. (reversible) (No6)
   0.0095785 prot_Q9ULC5 [extracellular] + pmet_HMR_0405_REV [cytosol] => AMP [cytosol] + dihomo-gamma-linolenoyl-CoA [cytosol] + PPi [cytosol]
   Genes: ACSL5

769. (No2)
   0.00023148 prot_O95573 [extracellular] + pmet_HMR_0405 [cytosol] => ATP [cytosol] + CoA [cytosol] + dihomo-gamma-linolenate [cytosol]
   Genes: ACSL3

770. (No3)
   0.00023148 prot_O14975 [extracellular] + pmet_HMR_0405 [cytosol] => ATP [cytosol] + CoA [cytosol] + dihomo-gamma-linolenate [cytosol]
   Genes: SLC27A2

771. (No4)
   0.00023148 prot_P33121 [extracellular] + pmet_HMR_0405 [cytosol] => ATP [cytosol] + CoA [cytosol] + dihomo-gamma-linolenate [cytosol]
   Genes: ACSL1

772. (No5)
   0.00023148 prot_Q9UKU0 [extracellular] + pmet_HMR_0405 [cytosol] => ATP [cytosol] + CoA [cytosol] + dihomo-gamma-linolenate [cytosol]
   Genes: ACSL6

773. (No6)
   0.00023148 prot_Q9ULC5 [extracellular] + pmet_HMR_0405 [cytosol] => ATP [cytosol] + CoA [cytosol] + dihomo-gamma-linolenate [cytosol]
   Genes: ACSL5

774. (arm)
   AMP + arachidonyl-CoA + PPi => pmet_HMR_0409  (cytosol)
   Genes: ACSL4 or ACSL3 or SLC27A2 or ACSL1 or ACSL6 or ACSL5

775. (No1)
   0.00023148 prot_O60488 [extracellular] + pmet_HMR_0409 [cytosol] => arachidonate [cytosol] + ATP [cytosol] + CoA [cytosol]
   Genes: ACSL4

776. (reversible) (arm)
   arachidonate + ATP + CoA => pmet_HMR_0409_REV  (cytosol)
   Genes: ACSL4 or ACSL3 or SLC27A2 or ACSL1 or ACSL6 or ACSL5

777. (reversible) (No1)
   0.0095785 prot_O60488 [extracellular] + pmet_HMR_0409_REV [cytosol] => AMP [cytosol] + arachidonyl-CoA [cytosol] + PPi [cytosol]
   Genes: ACSL4

778. (reversible) (No2)
   0.0095785 prot_O95573 [extracellular] + pmet_HMR_0409_REV [cytosol] => AMP [cytosol] + arachidonyl-CoA [cytosol] + PPi [cytosol]
   Genes: ACSL3

779. (reversible) (No3)
   0.0095785 prot_O14975 [extracellular] + pmet_HMR_0409_REV [cytosol] => AMP [cytosol] + arachidonyl-CoA [cytosol] + PPi [cytosol]
   Genes: SLC27A2

780. (reversible) (No4)
   0.0095785 prot_P33121 [extracellular] + pmet_HMR_0409_REV [cytosol] => AMP [cytosol] + arachidonyl-CoA [cytosol] + PPi [cytosol]
   Genes: ACSL1

781. (reversible) (No5)
   0.0095785 prot_Q9UKU0 [extracellular] + pmet_HMR_0409_REV [cytosol] => AMP [cytosol] + arachidonyl-CoA [cytosol] + PPi [cytosol]
   Genes: ACSL6

782. (reversible) (No6)
   0.0095785 prot_Q9ULC5 [extracellular] + pmet_HMR_0409_REV [cytosol] => AMP [cytosol] + arachidonyl-CoA [cytosol] + PPi [cytosol]
   Genes: ACSL5

783. (No2)
   0.00023148 prot_O95573 [extracellular] + pmet_HMR_0409 [cytosol] => arachidonate [cytosol] + ATP [cytosol] + CoA [cytosol]
   Genes: ACSL3

784. (No3)
   0.00023148 prot_O14975 [extracellular] + pmet_HMR_0409 [cytosol] => arachidonate [cytosol] + ATP [cytosol] + CoA [cytosol]
   Genes: SLC27A2

785. (No4)
   0.00023148 prot_P33121 [extracellular] + pmet_HMR_0409 [cytosol] => arachidonate [cytosol] + ATP [cytosol] + CoA [cytosol]
   Genes: ACSL1

786. (No5)
   0.00023148 prot_Q9UKU0 [extracellular] + pmet_HMR_0409 [cytosol] => arachidonate [cytosol] + ATP [cytosol] + CoA [cytosol]
   Genes: ACSL6

787. (No6)
   0.00023148 prot_Q9ULC5 [extracellular] + pmet_HMR_0409 [cytosol] => arachidonate [cytosol] + ATP [cytosol] + CoA [cytosol]
   Genes: ACSL5

788. (arm)
   (7Z,10Z,13Z,16Z)-docosatetraenoyl-CoA + AMP + PPi => pmet_HMR_0413  (cytosol)
   Genes: ACSL4 or ACSL3 or SLC27A2 or ACSL1 or ACSL6 or ACSL5

789. (No1)
   0.00023148 prot_O60488 [extracellular] + pmet_HMR_0413 [cytosol] => adrenic acid [cytosol] + ATP [cytosol] + CoA [cytosol]
   Genes: ACSL4

790. (reversible) (arm)
   adrenic acid + ATP + CoA => pmet_HMR_0413_REV  (cytosol)
   Genes: ACSL4 or ACSL3 or SLC27A2 or ACSL1 or ACSL6 or ACSL5

791. (reversible) (No1)
   0.0095785 prot_O60488 [extracellular] + pmet_HMR_0413_REV [cytosol] => (7Z,10Z,13Z,16Z)-docosatetraenoyl-CoA [cytosol] + AMP [cytosol] + PPi [cytosol]
   Genes: ACSL4

792. (reversible) (No2)
   0.0095785 prot_O95573 [extracellular] + pmet_HMR_0413_REV [cytosol] => (7Z,10Z,13Z,16Z)-docosatetraenoyl-CoA [cytosol] + AMP [cytosol] + PPi [cytosol]
   Genes: ACSL3

793. (reversible) (No3)
   0.0095785 prot_O14975 [extracellular] + pmet_HMR_0413_REV [cytosol] => (7Z,10Z,13Z,16Z)-docosatetraenoyl-CoA [cytosol] + AMP [cytosol] + PPi [cytosol]
   Genes: SLC27A2

794. (reversible) (No4)
   0.0095785 prot_P33121 [extracellular] + pmet_HMR_0413_REV [cytosol] => (7Z,10Z,13Z,16Z)-docosatetraenoyl-CoA [cytosol] + AMP [cytosol] + PPi [cytosol]
   Genes: ACSL1

795. (reversible) (No5)
   0.0095785 prot_Q9UKU0 [extracellular] + pmet_HMR_0413_REV [cytosol] => (7Z,10Z,13Z,16Z)-docosatetraenoyl-CoA [cytosol] + AMP [cytosol] + PPi [cytosol]
   Genes: ACSL6

796. (reversible) (No6)
   0.0095785 prot_Q9ULC5 [extracellular] + pmet_HMR_0413_REV [cytosol] => (7Z,10Z,13Z,16Z)-docosatetraenoyl-CoA [cytosol] + AMP [cytosol] + PPi [cytosol]
   Genes: ACSL5

797. (No2)
   0.00023148 prot_O95573 [extracellular] + pmet_HMR_0413 [cytosol] => adrenic acid [cytosol] + ATP [cytosol] + CoA [cytosol]
   Genes: ACSL3

798. (No3)
   0.00023148 prot_O14975 [extracellular] + pmet_HMR_0413 [cytosol] => adrenic acid [cytosol] + ATP [cytosol] + CoA [cytosol]
   Genes: SLC27A2

799. (No4)
   0.00023148 prot_P33121 [extracellular] + pmet_HMR_0413 [cytosol] => adrenic acid [cytosol] + ATP [cytosol] + CoA [cytosol]
   Genes: ACSL1

800. (No5)
   0.00023148 prot_Q9UKU0 [extracellular] + pmet_HMR_0413 [cytosol] => adrenic acid [cytosol] + ATP [cytosol] + CoA [cytosol]
   Genes: ACSL6

801. (No6)
   0.00023148 prot_Q9ULC5 [extracellular] + pmet_HMR_0413 [cytosol] => adrenic acid [cytosol] + ATP [cytosol] + CoA [cytosol]
   Genes: ACSL5

802. (arm)
   (9Z,12Z,15Z,18Z)-TTA + ATP + CoA => pmet_HMR_0417  (cytosol)
   Genes: ACSL4 or ACSL3 or SLC27A2 or ACSL1 or ACSL6 or ACSL5

803. (No1)
   0.0095785 prot_O60488 [extracellular] + pmet_HMR_0417 [cytosol] => (9Z,12Z,15Z,18Z)-tetracosatetraenoyl-CoA [cytosol] + AMP [cytosol] + PPi [cytosol]
   Genes: ACSL4

804. (reversible) (arm)
   (9Z,12Z,15Z,18Z)-tetracosatetraenoyl-CoA + AMP + PPi => pmet_HMR_0417_REV  (cytosol)
   Genes: ACSL4 or ACSL3 or SLC27A2 or ACSL1 or ACSL6 or ACSL5

805. (reversible) (No1)
   0.00023148 prot_O60488 [extracellular] + pmet_HMR_0417_REV [cytosol] => (9Z,12Z,15Z,18Z)-TTA [cytosol] + ATP [cytosol] + CoA [cytosol]
   Genes: ACSL4

806. (reversible) (No2)
   0.00023148 prot_O95573 [extracellular] + pmet_HMR_0417_REV [cytosol] => (9Z,12Z,15Z,18Z)-TTA [cytosol] + ATP [cytosol] + CoA [cytosol]
   Genes: ACSL3

807. (reversible) (No3)
   0.00023148 prot_O14975 [extracellular] + pmet_HMR_0417_REV [cytosol] => (9Z,12Z,15Z,18Z)-TTA [cytosol] + ATP [cytosol] + CoA [cytosol]
   Genes: SLC27A2

808. (reversible) (No4)
   0.00023148 prot_P33121 [extracellular] + pmet_HMR_0417_REV [cytosol] => (9Z,12Z,15Z,18Z)-TTA [cytosol] + ATP [cytosol] + CoA [cytosol]
   Genes: ACSL1

809. (reversible) (No5)
   0.00023148 prot_Q9UKU0 [extracellular] + pmet_HMR_0417_REV [cytosol] => (9Z,12Z,15Z,18Z)-TTA [cytosol] + ATP [cytosol] + CoA [cytosol]
   Genes: ACSL6

810. (reversible) (No6)
   0.00023148 prot_Q9ULC5 [extracellular] + pmet_HMR_0417_REV [cytosol] => (9Z,12Z,15Z,18Z)-TTA [cytosol] + ATP [cytosol] + CoA [cytosol]
   Genes: ACSL5

811. (No2)
   0.0095785 prot_O95573 [extracellular] + pmet_HMR_0417 [cytosol] => (9Z,12Z,15Z,18Z)-tetracosatetraenoyl-CoA [cytosol] + AMP [cytosol] + PPi [cytosol]
   Genes: ACSL3

812. (No3)
   0.0095785 prot_O14975 [extracellular] + pmet_HMR_0417 [cytosol] => (9Z,12Z,15Z,18Z)-tetracosatetraenoyl-CoA [cytosol] + AMP [cytosol] + PPi [cytosol]
   Genes: SLC27A2

813. (No4)
   0.0095785 prot_P33121 [extracellular] + pmet_HMR_0417 [cytosol] => (9Z,12Z,15Z,18Z)-tetracosatetraenoyl-CoA [cytosol] + AMP [cytosol] + PPi [cytosol]
   Genes: ACSL1

814. (No5)
   0.0095785 prot_Q9UKU0 [extracellular] + pmet_HMR_0417 [cytosol] => (9Z,12Z,15Z,18Z)-tetracosatetraenoyl-CoA [cytosol] + AMP [cytosol] + PPi [cytosol]
   Genes: ACSL6

815. (No6)
   0.0095785 prot_Q9ULC5 [extracellular] + pmet_HMR_0417 [cytosol] => (9Z,12Z,15Z,18Z)-tetracosatetraenoyl-CoA [cytosol] + AMP [cytosol] + PPi [cytosol]
   Genes: ACSL5

816. (arm)
   (6Z,9Z,12Z,15Z,18Z)-TPA + ATP + CoA => pmet_HMR_0421  (cytosol)
   Genes: ACSL4 or ACSL3 or SLC27A2 or ACSL1 or ACSL6 or ACSL5

817. (No1)
   0.0095785 prot_O60488 [extracellular] + pmet_HMR_0421 [cytosol] => (6Z,9Z,12Z,15Z,18Z)-tetracosapentaenoyl-CoA [cytosol] + AMP [cytosol] + PPi [cytosol]
   Genes: ACSL4

818. (reversible) (arm)
   (6Z,9Z,12Z,15Z,18Z)-tetracosapentaenoyl-CoA + AMP + PPi => pmet_HMR_0421_REV  (cytosol)
   Genes: ACSL4 or ACSL3 or SLC27A2 or ACSL1 or ACSL6 or ACSL5

819. (reversible) (No1)
   0.00023148 prot_O60488 [extracellular] + pmet_HMR_0421_REV [cytosol] => (6Z,9Z,12Z,15Z,18Z)-TPA [cytosol] + ATP [cytosol] + CoA [cytosol]
   Genes: ACSL4

820. (reversible) (No2)
   0.00023148 prot_O95573 [extracellular] + pmet_HMR_0421_REV [cytosol] => (6Z,9Z,12Z,15Z,18Z)-TPA [cytosol] + ATP [cytosol] + CoA [cytosol]
   Genes: ACSL3

821. (reversible) (No3)
   0.00023148 prot_O14975 [extracellular] + pmet_HMR_0421_REV [cytosol] => (6Z,9Z,12Z,15Z,18Z)-TPA [cytosol] + ATP [cytosol] + CoA [cytosol]
   Genes: SLC27A2

822. (reversible) (No4)
   0.00023148 prot_P33121 [extracellular] + pmet_HMR_0421_REV [cytosol] => (6Z,9Z,12Z,15Z,18Z)-TPA [cytosol] + ATP [cytosol] + CoA [cytosol]
   Genes: ACSL1

823. (reversible) (No5)
   0.00023148 prot_Q9UKU0 [extracellular] + pmet_HMR_0421_REV [cytosol] => (6Z,9Z,12Z,15Z,18Z)-TPA [cytosol] + ATP [cytosol] + CoA [cytosol]
   Genes: ACSL6

824. (reversible) (No6)
   0.00023148 prot_Q9ULC5 [extracellular] + pmet_HMR_0421_REV [cytosol] => (6Z,9Z,12Z,15Z,18Z)-TPA [cytosol] + ATP [cytosol] + CoA [cytosol]
   Genes: ACSL5

825. (No2)
   0.0095785 prot_O95573 [extracellular] + pmet_HMR_0421 [cytosol] => (6Z,9Z,12Z,15Z,18Z)-tetracosapentaenoyl-CoA [cytosol] + AMP [cytosol] + PPi [cytosol]
   Genes: ACSL3

826. (No3)
   0.0095785 prot_O14975 [extracellular] + pmet_HMR_0421 [cytosol] => (6Z,9Z,12Z,15Z,18Z)-tetracosapentaenoyl-CoA [cytosol] + AMP [cytosol] + PPi [cytosol]
   Genes: SLC27A2

827. (No4)
   0.0095785 prot_P33121 [extracellular] + pmet_HMR_0421 [cytosol] => (6Z,9Z,12Z,15Z,18Z)-tetracosapentaenoyl-CoA [cytosol] + AMP [cytosol] + PPi [cytosol]
   Genes: ACSL1

828. (No5)
   0.0095785 prot_Q9UKU0 [extracellular] + pmet_HMR_0421 [cytosol] => (6Z,9Z,12Z,15Z,18Z)-tetracosapentaenoyl-CoA [cytosol] + AMP [cytosol] + PPi [cytosol]
   Genes: ACSL6

829. (No6)
   0.0095785 prot_Q9ULC5 [extracellular] + pmet_HMR_0421 [cytosol] => (6Z,9Z,12Z,15Z,18Z)-tetracosapentaenoyl-CoA [cytosol] + AMP [cytosol] + PPi [cytosol]
   Genes: ACSL5

830. (arm)
   (4Z,7Z,10Z,13Z,16Z)-DPA + ATP + CoA => pmet_HMR_0425  (cytosol)
   Genes: ACSL4 or ACSL3 or SLC27A2 or ACSL1 or ACSL6 or ACSL5

831. (No1)
   0.0095785 prot_O60488 [extracellular] + pmet_HMR_0425 [cytosol] => (4Z,7Z,10Z,13Z,16Z)-docosapentaenoyl-CoA [cytosol] + AMP [cytosol] + PPi [cytosol]
   Genes: ACSL4

832. (reversible) (arm)
   (4Z,7Z,10Z,13Z,16Z)-docosapentaenoyl-CoA + AMP + PPi => pmet_HMR_0425_REV  (cytosol)
   Genes: ACSL4 or ACSL3 or SLC27A2 or ACSL1 or ACSL6 or ACSL5

833. (reversible) (No1)
   0.00023148 prot_O60488 [extracellular] + pmet_HMR_0425_REV [cytosol] => (4Z,7Z,10Z,13Z,16Z)-DPA [cytosol] + ATP [cytosol] + CoA [cytosol]
   Genes: ACSL4

834. (reversible) (No2)
   0.00023148 prot_O95573 [extracellular] + pmet_HMR_0425_REV [cytosol] => (4Z,7Z,10Z,13Z,16Z)-DPA [cytosol] + ATP [cytosol] + CoA [cytosol]
   Genes: ACSL3

835. (reversible) (No3)
   0.00023148 prot_O14975 [extracellular] + pmet_HMR_0425_REV [cytosol] => (4Z,7Z,10Z,13Z,16Z)-DPA [cytosol] + ATP [cytosol] + CoA [cytosol]
   Genes: SLC27A2

836. (reversible) (No4)
   0.00023148 prot_P33121 [extracellular] + pmet_HMR_0425_REV [cytosol] => (4Z,7Z,10Z,13Z,16Z)-DPA [cytosol] + ATP [cytosol] + CoA [cytosol]
   Genes: ACSL1

837. (reversible) (No5)
   0.00023148 prot_Q9UKU0 [extracellular] + pmet_HMR_0425_REV [cytosol] => (4Z,7Z,10Z,13Z,16Z)-DPA [cytosol] + ATP [cytosol] + CoA [cytosol]
   Genes: ACSL6

838. (reversible) (No6)
   0.00023148 prot_Q9ULC5 [extracellular] + pmet_HMR_0425_REV [cytosol] => (4Z,7Z,10Z,13Z,16Z)-DPA [cytosol] + ATP [cytosol] + CoA [cytosol]
   Genes: ACSL5

839. (No2)
   0.0095785 prot_O95573 [extracellular] + pmet_HMR_0425 [cytosol] => (4Z,7Z,10Z,13Z,16Z)-docosapentaenoyl-CoA [cytosol] + AMP [cytosol] + PPi [cytosol]
   Genes: ACSL3

840. (No3)
   0.0095785 prot_O14975 [extracellular] + pmet_HMR_0425 [cytosol] => (4Z,7Z,10Z,13Z,16Z)-docosapentaenoyl-CoA [cytosol] + AMP [cytosol] + PPi [cytosol]
   Genes: SLC27A2

841. (No4)
   0.0095785 prot_P33121 [extracellular] + pmet_HMR_0425 [cytosol] => (4Z,7Z,10Z,13Z,16Z)-docosapentaenoyl-CoA [cytosol] + AMP [cytosol] + PPi [cytosol]
   Genes: ACSL1

842. (No5)
   0.0095785 prot_Q9UKU0 [extracellular] + pmet_HMR_0425 [cytosol] => (4Z,7Z,10Z,13Z,16Z)-docosapentaenoyl-CoA [cytosol] + AMP [cytosol] + PPi [cytosol]
   Genes: ACSL6

843. (No6)
   0.0095785 prot_Q9ULC5 [extracellular] + pmet_HMR_0425 [cytosol] => (4Z,7Z,10Z,13Z,16Z)-docosapentaenoyl-CoA [cytosol] + AMP [cytosol] + PPi [cytosol]
   Genes: ACSL5

844. (arm)
   (11Z,14Z)-eicosadienoic acid + ATP + CoA => pmet_HMR_0429  (cytosol)
   Genes: ACSL4 or ACSL3 or SLC27A2 or ACSL1 or ACSL6 or ACSL5

845. (No1)
   0.0095785 prot_O60488 [extracellular] + pmet_HMR_0429 [cytosol] => (11Z,14Z)-eicosadienoyl-CoA [cytosol] + AMP [cytosol] + PPi [cytosol]
   Genes: ACSL4

846. (reversible) (arm)
   (11Z,14Z)-eicosadienoyl-CoA + AMP + PPi => pmet_HMR_0429_REV  (cytosol)
   Genes: ACSL4 or ACSL3 or SLC27A2 or ACSL1 or ACSL6 or ACSL5

847. (reversible) (No1)
   0.00023148 prot_O60488 [extracellular] + pmet_HMR_0429_REV [cytosol] => (11Z,14Z)-eicosadienoic acid [cytosol] + ATP [cytosol] + CoA [cytosol]
   Genes: ACSL4

848. (reversible) (No2)
   0.00023148 prot_O95573 [extracellular] + pmet_HMR_0429_REV [cytosol] => (11Z,14Z)-eicosadienoic acid [cytosol] + ATP [cytosol] + CoA [cytosol]
   Genes: ACSL3

849. (reversible) (No3)
   0.00023148 prot_O14975 [extracellular] + pmet_HMR_0429_REV [cytosol] => (11Z,14Z)-eicosadienoic acid [cytosol] + ATP [cytosol] + CoA [cytosol]
   Genes: SLC27A2

850. (reversible) (No4)
   0.00023148 prot_P33121 [extracellular] + pmet_HMR_0429_REV [cytosol] => (11Z,14Z)-eicosadienoic acid [cytosol] + ATP [cytosol] + CoA [cytosol]
   Genes: ACSL1

851. (reversible) (No5)
   0.00023148 prot_Q9UKU0 [extracellular] + pmet_HMR_0429_REV [cytosol] => (11Z,14Z)-eicosadienoic acid [cytosol] + ATP [cytosol] + CoA [cytosol]
   Genes: ACSL6

852. (reversible) (No6)
   0.00023148 prot_Q9ULC5 [extracellular] + pmet_HMR_0429_REV [cytosol] => (11Z,14Z)-eicosadienoic acid [cytosol] + ATP [cytosol] + CoA [cytosol]
   Genes: ACSL5

853. (No2)
   0.0095785 prot_O95573 [extracellular] + pmet_HMR_0429 [cytosol] => (11Z,14Z)-eicosadienoyl-CoA [cytosol] + AMP [cytosol] + PPi [cytosol]
   Genes: ACSL3

854. (No3)
   0.0095785 prot_O14975 [extracellular] + pmet_HMR_0429 [cytosol] => (11Z,14Z)-eicosadienoyl-CoA [cytosol] + AMP [cytosol] + PPi [cytosol]
   Genes: SLC27A2

855. (No4)
   0.0095785 prot_P33121 [extracellular] + pmet_HMR_0429 [cytosol] => (11Z,14Z)-eicosadienoyl-CoA [cytosol] + AMP [cytosol] + PPi [cytosol]
   Genes: ACSL1

856. (No5)
   0.0095785 prot_Q9UKU0 [extracellular] + pmet_HMR_0429 [cytosol] => (11Z,14Z)-eicosadienoyl-CoA [cytosol] + AMP [cytosol] + PPi [cytosol]
   Genes: ACSL6

857. (No6)
   0.0095785 prot_Q9ULC5 [extracellular] + pmet_HMR_0429 [cytosol] => (11Z,14Z)-eicosadienoyl-CoA [cytosol] + AMP [cytosol] + PPi [cytosol]
   Genes: ACSL5

858. (arm)
   (13Z,16Z)-docosadienoic acid + ATP + CoA => pmet_HMR_0433  (cytosol)
   Genes: ACSL4 or ACSL3 or SLC27A2 or ACSL1 or ACSL6 or ACSL5

859. (No1)
   0.0095785 prot_O60488 [extracellular] + pmet_HMR_0433 [cytosol] => (13Z,16Z)-docosadienoyl-CoA [cytosol] + AMP [cytosol] + PPi [cytosol]
   Genes: ACSL4

860. (reversible) (arm)
   (13Z,16Z)-docosadienoyl-CoA + AMP + PPi => pmet_HMR_0433_REV  (cytosol)
   Genes: ACSL4 or ACSL3 or SLC27A2 or ACSL1 or ACSL6 or ACSL5

861. (reversible) (No1)
   0.00023148 prot_O60488 [extracellular] + pmet_HMR_0433_REV [cytosol] => (13Z,16Z)-docosadienoic acid [cytosol] + ATP [cytosol] + CoA [cytosol]
   Genes: ACSL4

862. (reversible) (No2)
   0.00023148 prot_O95573 [extracellular] + pmet_HMR_0433_REV [cytosol] => (13Z,16Z)-docosadienoic acid [cytosol] + ATP [cytosol] + CoA [cytosol]
   Genes: ACSL3

863. (reversible) (No3)
   0.00023148 prot_O14975 [extracellular] + pmet_HMR_0433_REV [cytosol] => (13Z,16Z)-docosadienoic acid [cytosol] + ATP [cytosol] + CoA [cytosol]
   Genes: SLC27A2

864. (reversible) (No4)
   0.00023148 prot_P33121 [extracellular] + pmet_HMR_0433_REV [cytosol] => (13Z,16Z)-docosadienoic acid [cytosol] + ATP [cytosol] + CoA [cytosol]
   Genes: ACSL1

865. (reversible) (No5)
   0.00023148 prot_Q9UKU0 [extracellular] + pmet_HMR_0433_REV [cytosol] => (13Z,16Z)-docosadienoic acid [cytosol] + ATP [cytosol] + CoA [cytosol]
   Genes: ACSL6

866. (reversible) (No6)
   0.00023148 prot_Q9ULC5 [extracellular] + pmet_HMR_0433_REV [cytosol] => (13Z,16Z)-docosadienoic acid [cytosol] + ATP [cytosol] + CoA [cytosol]
   Genes: ACSL5

867. (No2)
   0.0095785 prot_O95573 [extracellular] + pmet_HMR_0433 [cytosol] => (13Z,16Z)-docosadienoyl-CoA [cytosol] + AMP [cytosol] + PPi [cytosol]
   Genes: ACSL3

868. (No3)
   0.0095785 prot_O14975 [extracellular] + pmet_HMR_0433 [cytosol] => (13Z,16Z)-docosadienoyl-CoA [cytosol] + AMP [cytosol] + PPi [cytosol]
   Genes: SLC27A2

869. (No4)
   0.0095785 prot_P33121 [extracellular] + pmet_HMR_0433 [cytosol] => (13Z,16Z)-docosadienoyl-CoA [cytosol] + AMP [cytosol] + PPi [cytosol]
   Genes: ACSL1

870. (No5)
   0.0095785 prot_Q9UKU0 [extracellular] + pmet_HMR_0433 [cytosol] => (13Z,16Z)-docosadienoyl-CoA [cytosol] + AMP [cytosol] + PPi [cytosol]
   Genes: ACSL6

871. (No6)
   0.0095785 prot_Q9ULC5 [extracellular] + pmet_HMR_0433 [cytosol] => (13Z,16Z)-docosadienoyl-CoA [cytosol] + AMP [cytosol] + PPi [cytosol]
   Genes: ACSL5

872. (arm)
   10,13,16-docosatrienoyl-CoA + AMP + PPi => pmet_HMR_0437  (cytosol)
   Genes: ACSL4 or ACSL3 or SLC27A2 or ACSL1 or ACSL6 or ACSL5

873. (No1)
   0.00023148 prot_O60488 [extracellular] + pmet_HMR_0437 [cytosol] => 10,13,16-docosatriynoic acid [cytosol] + ATP [cytosol] + CoA [cytosol]
   Genes: ACSL4

874. (reversible) (arm)
   10,13,16-docosatriynoic acid + ATP + CoA => pmet_HMR_0437_REV  (cytosol)
   Genes: ACSL4 or ACSL3 or SLC27A2 or ACSL1 or ACSL6 or ACSL5

875. (reversible) (No1)
   0.0095785 prot_O60488 [extracellular] + pmet_HMR_0437_REV [cytosol] => 10,13,16-docosatrienoyl-CoA [cytosol] + AMP [cytosol] + PPi [cytosol]
   Genes: ACSL4

876. (reversible) (No2)
   0.0095785 prot_O95573 [extracellular] + pmet_HMR_0437_REV [cytosol] => 10,13,16-docosatrienoyl-CoA [cytosol] + AMP [cytosol] + PPi [cytosol]
   Genes: ACSL3

877. (reversible) (No3)
   0.0095785 prot_O14975 [extracellular] + pmet_HMR_0437_REV [cytosol] => 10,13,16-docosatrienoyl-CoA [cytosol] + AMP [cytosol] + PPi [cytosol]
   Genes: SLC27A2

878. (reversible) (No4)
   0.0095785 prot_P33121 [extracellular] + pmet_HMR_0437_REV [cytosol] => 10,13,16-docosatrienoyl-CoA [cytosol] + AMP [cytosol] + PPi [cytosol]
   Genes: ACSL1

879. (reversible) (No5)
   0.0095785 prot_Q9UKU0 [extracellular] + pmet_HMR_0437_REV [cytosol] => 10,13,16-docosatrienoyl-CoA [cytosol] + AMP [cytosol] + PPi [cytosol]
   Genes: ACSL6

880. (reversible) (No6)
   0.0095785 prot_Q9ULC5 [extracellular] + pmet_HMR_0437_REV [cytosol] => 10,13,16-docosatrienoyl-CoA [cytosol] + AMP [cytosol] + PPi [cytosol]
   Genes: ACSL5

881. (No2)
   0.00023148 prot_O95573 [extracellular] + pmet_HMR_0437 [cytosol] => 10,13,16-docosatriynoic acid [cytosol] + ATP [cytosol] + CoA [cytosol]
   Genes: ACSL3

882. (No3)
   0.00023148 prot_O14975 [extracellular] + pmet_HMR_0437 [cytosol] => 10,13,16-docosatriynoic acid [cytosol] + ATP [cytosol] + CoA [cytosol]
   Genes: SLC27A2

883. (No4)
   0.00023148 prot_P33121 [extracellular] + pmet_HMR_0437 [cytosol] => 10,13,16-docosatriynoic acid [cytosol] + ATP [cytosol] + CoA [cytosol]
   Genes: ACSL1

884. (No5)
   0.00023148 prot_Q9UKU0 [extracellular] + pmet_HMR_0437 [cytosol] => 10,13,16-docosatriynoic acid [cytosol] + ATP [cytosol] + CoA [cytosol]
   Genes: ACSL6

885. (No6)
   0.00023148 prot_Q9ULC5 [extracellular] + pmet_HMR_0437 [cytosol] => 10,13,16-docosatriynoic acid [cytosol] + ATP [cytosol] + CoA [cytosol]
   Genes: ACSL5

Subsystem: Fatty acid activation (cytosolic)